AGORA2 Clostridium clostridioforme 90A7: N-glycan degradation
Organism: Clostridium clostridioforme 90A7
7 reactions and 14 genes.

reaction | equation | compartment | EC | gene rule | PMID
AAGAAH: 1-beta-Aspartyl-N-acetyl-D-glucosaminylamine L-asparaginohydrolase | N4-(Acetyl-Beta-D-Glucosaminyl)Asparagine + H2O ⇌ N-acetyl-D-glucosamine + L-asparagine | cytosol | - | WP_002589679.1 | -
ANANBGANANT: CMP-N-acetylneuraminate:alpha-N-acetylneuraminyl-2,3-beta-D-galactoside alpha-2,8-N-acetylneuraminyltransferase | CMP-N-acetyl-beta-neuraminate(2-) + alpha-N-acetylneuraminosyl-(2->3)-beta-D-galactosyl-(1->4)-beta-D-glucosylceramide(1-) ⇌ CMP + GD3 + H+ | cytosol | - | HMPREF1082_RS12215 | -
ANANGAANT: CMP-N-acetylneuraminate:alpha-N-acetylneuraminyl-2,3-beta-D-galactoside alpha-2,8-N-acetylneuraminyltransferase | alpha-N-Acetylneuraminyl-2,3-beta-D-galactosyl-R + CMP-N-acetyl-beta-neuraminate(2-) ⇌ alpha-N-Acetylneuraminyl-2,8-alpha-N-acetylneuraminyl-2,3-beta-D- galactosyl-R + CMP + H+ | cytosol | - | HMPREF1082_RS12215 | -
ANH: Acylneuraminyl hydrolase | N-acetylneuraminate + GT1b ⇌ GQ1 + H2O | cytosol | - | HMPREF1082_RS14640 or HMPREF1082_RS22395 or WP_002589682.1 or HMPREF1082_RS14635 or HMPREF1082_RS08180 or WP_002590102.1 | -
ANMNLH: Acylneuraminyl hydrolase | N-acetylneuraminate + D-galactosyl-N-acylsphingosine + H+ ⇌ N-Acetylneuraminyl-Galactosylceramide + H2O | cytosol | - | WP_002589682.1 or HMPREF1082_RS22395 or HMPREF1082_RS14640 or HMPREF1082_RS14635 or HMPREF1082_RS08180 or WP_002590102.1 | -
G6AT: Acyl-CoA:beta-D-galactoside 6-acetyltransferase | Acetyl-CoA + beta-D-Galactoside ⇌ 6-Acetyl-beta-D-galactoside + CoA | cytosol | - | WP_002589495.1 | -
GAGDGGCGH: D-Galactosyl-N-acetyl-D-galactosaminyl-(N-acetylneuraminyl)-D- galactosyl-D-glucosylceramide galactohydrolase | ganglioside GM1 + H2O ⇌ N-Acetyl-D-galactosaminyl-1,4-beta-N-acetylneuraminyl-2,3-alpha-D- galactosyl-1,4-beta-D-glucosylceramide + D-Galactose | cytosol | - | HMPREF1082_RS03030 or HMPREF1082_RS16500 or HMPREF1082_RS07415 or WP_002589527.1 or HMPREF1082_RS08015 | -

Genes: WP_002589679.1, HMPREF1082_RS12215, HMPREF1082_RS14640, HMPREF1082_RS22395, WP_002589682.1, HMPREF1082_RS14635, HMPREF1082_RS08180, WP_002590102.1, WP_002589495.1, HMPREF1082_RS03030, HMPREF1082_RS16500, HMPREF1082_RS07415, WP_002589527.1, HMPREF1082_RS08015